Riboflavin metabolism in Mycoplasmoides pneumoniae MAC
Subsystem of 1263835.4 (emmamglass/Bacterial_Pathogens_GENRE_Database), a genome-scale metabolic model of Mycoplasmoides pneumoniae MAC. It holds 4 reactions and 5 genes.
The model file names no subsystems; reactions are grouped by the subsystem or pathway that their identifiers have in BiGG, VMH, KEGG or MetaCyc, so a group may be only a fragment of its pathway.
Identifiers like mgly:NCTC10194_00455 are KEGG genes, often of other species, which seem to stand in for this genome's matching genes.

1. 5-amino-6-(5-phosphoribitylamino)uracil phosphatase (rxn31834_c), EC 3.1.3.-, 3.1.3.104
   5-Amino-6--5-phosphoribitylaminouracil + H2O -> 4--1-D-Ribitylamino-5-aminouracil + Phosphate  (cytosol)
   Genes: mgly:NCTC10194_00455 or tap:GZ22_01095 or clt:CM240_0372 or aaxa:NCTC10138_00731

2. ATP:riboflavin 5'-phosphotransferase (rxn32424_c), EC 2.7.1.26
   Riboflavin + ATP <-> FMN + ADP  (cytosol)
   Genes: mpn:MPN158

3. ATP:FMN adenylyltransferase (rxn33129_c), EC 2.7.7.2
   ATP + FMN -> PPi + FAD  (cytosol)
   Genes: mpn:MPN158

4. FAD nucleotidohydrolase (rxn00121_c), EC 3.6.1.18, 3.6.1.9
   FAD + H2O -> FMN + AMP + 2 H+  (cytosol)

Genes: mgly:NCTC10194_00455, tap:GZ22_01095, clt:CM240_0372, aaxa:NCTC10138_00731, mpn:MPN158